Cardiolipin Biosynthesis CL(8:0/12:0/25:0/a-25:0) (SMP0305119)

Organism: Mus musculus
Category: Metabolite Pathway / Metabolic

Description:
Cardiolipin (CL) is an important component of the inner mitochondrial membrane where it constitutes about 20% of the total lipid composition. It is essential for the optimal function of numerous enzymes that are involved in mitochondrial energy metabolism (Wikipedia). Cardiolipin biosynthesis occurs mainly in the mitochondria, but there also exists an alternative synthesis route for CDP-diacylglycerol that takes place in the endoplasmic reticulum. This second route may supplement this pathway. All membrane-localized enzymes are coloured dark green in the image. First, dihydroxyacetone phosphate (or glycerone phosphate) from glycolysis is used by the cytosolic enzyme glycerol-3-phosphate dehydrogenase [NAD(+)] to synthesize sn-glycerol 3-phosphate. Second, the mitochondrial outer membrane enzyme glycerol-3-phosphate acyltransferase esterifies an acyl-group to the sn-1 position of sn-glycerol 3-phosphate to form 1-acyl-sn-glycerol 3-phosphate (lysophosphatidic acid or LPA). Third, the enzyme 1-acyl-sn-glycerol-3-phosphate acyltransferase converts LPA into phosphatidic acid (PA or 1,2-diacyl-sn-glycerol 3-phosphate) by esterifying an acyl-group to the sn-2 position of the glycerol backbone. PA is then transferred to the inner mitochondrial membrane to continue cardiolipin synthesis. Fourth, magnesium-dependent phosphatidate cytidylyltransferase catalyzes the conversion of PA into CDP-diacylglycerol. Fifth, CDP-diacylglycerol--glycerol-3-phosphate 3-phosphatidyltransferase synthesizes phosphatidylglycerophosphate (PGP). Sixth, phosphatidylglycerophosphatase and protein-tyrosine phosphatase dephosphorylates PGP to form phosphatidylglycerol (PG). Last, cardiolipin synthase catalyzes the synthesis of cardiolipin by transferring a phosphatidyl group from a second CDP-diacylglycerol to PG. It requires a divalent metal cation cofactor.

References:
PMID 3027100, PMID 3755721, PMID 3015943, PMID 1721057, PMID 16682971, PMID 16141072